AGORA2 Escherichia coli KTE147: Transport, periplasmatic (part 6 of 6)
Organism: Escherichia coli KTE147
1155 reactions.

974. Glucuronate transport in via proton symport SCH 488128, periplasmatic (SCH_488128t2pp)
   H+ [periplasm] + SCH 488128 [periplasm] → H+ [cytosol] + SCH 488128 [cytosol]

975. SCH 57871 Glucuronide diffusion extracellular to periplasm (SCH_57871_GLCtex)
   SCH 57871 Glucuronide [extracellular space] ⇌ SCH 57871 Glucuronide [periplasm]

976. Glucuronate transport in via proton symport SCH 57871 Glucuronide, periplasmatic (SCH_57871_GLCt2pp)
   H+ [periplasm] + SCH 57871 Glucuronide [periplasm] → H+ [cytosol] + SCH 57871 Glucuronide [cytosol]

977. beta-glucuronidase reaction product export SCH 57871, periplasmatic (SCH_57871tepp)
   SCH 57871 [cytosol] → SCH 57871 [periplasm]

978. SCH 57871 diffusion extracellular to periplasm (SCH_57871tex)
   SCH 57871 [extracellular space] ⇌ SCH 57871 [periplasm]

979. selenite diffusion extracellular to periplasm (SELNItex)
   selenite [extracellular space] ⇌ selenite [periplasm]

980. selenate diffusion extracellular to periplasm (SELtex)
   selenate [extracellular space] ⇌ selenate [periplasm]

981. D-serine diffusion extracellular to periplasm (SER_Dtex)
   D-serine [extracellular space] ⇌ D-serine [periplasm]

982. d_Serine transport via proton symport, periplasmatic (DSERt2rpp)
   H+ [periplasm] + D-serine [periplasm] ⇌ H+ [cytosol] + D-serine [cytosol]

983. L-serine diffusion extracellular to periplasm (SER_Ltex)
   L-serine [extracellular space] ⇌ L-serine [periplasm]

984. Major Facilitator (Mfs) Tcdb:2.A.18.8.1, periplasmatic (r2471pp)
   H+ [periplasm] + L-serine [periplasm] → H+ [cytosol] + L-serine [cytosol]

985. Major Facilitator (Mfs) Tcdb:2.A.1.44.1, periplasmatic (r2526pp)
   L-serine [periplasm] ⇌ L-serine [cytosol]

986. Nw 1689 Acyl Glucuronide diffusion extracellular to periplasm (SFND_1689_GLCtex)
   Nw 1689 Acyl Glucuronide [extracellular space] ⇌ Nw 1689 Acyl Glucuronide [periplasm]

987. Glucuronate transport in via proton symport Nw 1689 Acyl Glucuronide, periplasmatic (SFND_1689_GLCt2pp)
   H+ [periplasm] + Nw 1689 Acyl Glucuronide [periplasm] → H+ [cytosol] + Nw 1689 Acyl Glucuronide [cytosol]

988. beta-glucuronidase reaction product export Nw 1689 (N-Dealkylated Safinamide), periplasmatic (SFND_1689tepp)
   Nw 1689 (N-Dealkylated Safinamide) [cytosol] → Nw 1689 (N-Dealkylated Safinamide) [periplasm]

989. Nw 1689 (N-Dealkylated Safinamide) diffusion extracellular to periplasm (SFND_1689tex)
   Nw 1689 (N-Dealkylated Safinamide) [extracellular space] ⇌ Nw 1689 (N-Dealkylated Safinamide) [periplasm]

990. Sulfathiazole Glucuronide diffusion extracellular to periplasm (SFTZ_GLCtex)
   Sulfathiazole Glucuronide [extracellular space] ⇌ Sulfathiazole Glucuronide [periplasm]

991. Glucuronate transport in via proton symport Sulfathiazole Glucuronide, periplasmatic (SFTZ_GLCt2pp)
   H+ [periplasm] + Sulfathiazole Glucuronide [periplasm] → H+ [cytosol] + Sulfathiazole Glucuronide [cytosol]

992. beta-glucuronidase reaction product export Sulfathiazole, periplasmatic (SFTZtepp)
   Sulfathiazole [cytosol] → Sulfathiazole [periplasm]

993. Sulfathiazole diffusion extracellular to periplasm (SFTZtex)
   Sulfathiazole [extracellular space] ⇌ Sulfathiazole [periplasm]

994. Siroheme diffusion extracellular to periplasm (SHEMEtex)
   Siroheme [extracellular space] ⇌ Siroheme [periplasm]

995. Siroheme transport via ABC system, periplasmatic (SHEMEabcpp)
   ATP [cytosol] + H2O [cytosol] + Siroheme [periplasm] → ADP [cytosol] + H+ [cytosol] + phosphate [cytosol] + Siroheme [cytosol]

996. simvastatin-acyl-glucuronide diffusion extracellular to periplasm (SIMVGLUCtex)
   simvastatin-acyl-glucuronide [extracellular space] ⇌ simvastatin-acyl-glucuronide [periplasm]

997. Glucuronate transport in via proton symport simvastatin-acyl-glucuronide, periplasmatic (SIMVGLUCt2pp)
   H+ [periplasm] + simvastatin-acyl-glucuronide [periplasm] → H+ [cytosol] + simvastatin-acyl-glucuronide [cytosol]

998. 2-Sulfamoylacetylphenol Glucuronide diffusion extracellular to periplasm (SMAP_GLCtex)
   2-Sulfamoylacetylphenol Glucuronide [extracellular space] ⇌ 2-Sulfamoylacetylphenol Glucuronide [periplasm]

999. Glucuronate transport in via proton symport 2-Sulfamoylacetylphenol Glucuronide, periplasmatic (SMAP_GLCt2pp)
   H+ [periplasm] + 2-Sulfamoylacetylphenol Glucuronide [periplasm] → H+ [cytosol] + 2-Sulfamoylacetylphenol Glucuronide [cytosol]

1000. beta-glucuronidase reaction product export 2-Sulfamoylacetylphenol, periplasmatic (SMAPtepp)
   2-Sulfamoylacetylphenol [cytosol] → 2-Sulfamoylacetylphenol [periplasm]

1001. 2-Sulfamoylacetylphenol diffusion extracellular to periplasm (SMAPtex)
   2-Sulfamoylacetylphenol [extracellular space] ⇌ 2-Sulfamoylacetylphenol [periplasm]

1002. beta-glucuronidase reaction product export simvastatin dihydroxy acid form, periplasmatic (SMVACIDtepp)
   simvastatin dihydroxy acid form [cytosol] → simvastatin dihydroxy acid form [periplasm]

1003. simvastatin dihydroxy acid form diffusion extracellular to periplasm (SMVACIDtex)
   simvastatin dihydroxy acid form [extracellular space] ⇌ simvastatin dihydroxy acid form [periplasm]

1004. SN38 glucuronide diffusion extracellular to periplasm (SN38Gtex)
   SN38 glucuronide [extracellular space] ⇌ SN38 glucuronide [periplasm]

1005. Glucuronate transport in via proton symport SN38 glucuronide, periplasmatic (SN38Gt2pp)
   H+ [periplasm] + SN38 glucuronide [periplasm] → H+ [cytosol] + SN38 glucuronide [cytosol]

1006. beta-glucuronidase reaction product export SN-38 (active metabolite of irinotecan), periplasmatic (SN38tepp)
   SN-38 [cytosol] → SN-38 [periplasm]

1007. SN-38 diffusion extracellular to periplasm (SN38tex)
   SN-38 [extracellular space] ⇌ SN-38 [periplasm]

1008. sulfate diffusion extracellular to periplasm (SO4tex)
   sulfate [extracellular space] ⇌ sulfate [periplasm]

1009. sulfate transport in via proton symport, periplasmatic (SO4t2pp)
   H+ [periplasm] + sulfate [periplasm] ⇌ H+ [cytosol] + sulfate [cytosol]

1010. sulfate transport via ABC system, periplasmatic (SULabcpp), EC 3.6.3.25
   ATP [cytosol] + H2O [cytosol] + sulfate [periplasm] → ADP [cytosol] + H+ [cytosol] + phosphate [cytosol] + sulfate [cytosol]

1011. Spermidine diffusion extracellular to periplasm (SPMDtex)
   Spermidine [extracellular space] ⇌ Spermidine [periplasm]

1012. spermidine transport via ABC system, periplasmatic (SPMDabcpp), EC 3.6.3.31
   ATP [cytosol] + H2O [cytosol] + Spermidine [periplasm] → ADP [cytosol] + H+ [cytosol] + phosphate [cytosol] + Spermidine [cytosol]

1013. Sulfinpyrazone Glucuronide diffusion extracellular to periplasm (SPZ_GLCtex)
   Sulfinpyrazone Glucuronide [extracellular space] ⇌ Sulfinpyrazone Glucuronide [periplasm]

1014. Glucuronate transport in via proton symport Sulfinpyrazone Glucuronide, periplasmatic (SPZ_GLCt2pp)
   H+ [periplasm] + Sulfinpyrazone Glucuronide [periplasm] → H+ [cytosol] + Sulfinpyrazone Glucuronide [cytosol]

1015. Sulfinpyrazone Sulfone Glucuronide diffusion extracellular to periplasm (SPZ_SFN_GLCtex)
   Sulfinpyrazone Sulfone Glucuronide [extracellular space] ⇌ Sulfinpyrazone Sulfone Glucuronide [periplasm]

1016. Glucuronate transport in via proton symport Sulfinpyrazone Sulfone Glucuronide, periplasmatic (SPZ_SFN_GLCt2pp)
   H+ [periplasm] + Sulfinpyrazone Sulfone Glucuronide [periplasm] → H+ [cytosol] + Sulfinpyrazone Sulfone Glucuronide [cytosol]

1017. beta-glucuronidase reaction product export Sulfinpyrazone Sulfone, periplasmatic (SPZ_SFNtepp)
   Sulfinpyrazone Sulfone [cytosol] → Sulfinpyrazone Sulfone [periplasm]

1018. Sulfinpyrazone Sulfone diffusion extracellular to periplasm (SPZ_SFNtex)
   Sulfinpyrazone Sulfone [extracellular space] ⇌ Sulfinpyrazone Sulfone [periplasm]

1019. beta-glucuronidase reaction product export Sulfinpyrazone, periplasmatic (SPZtepp)
   Sulfinpyrazone [cytosol] → Sulfinpyrazone [periplasm]

1020. Sulfinpyrazone diffusion extracellular to periplasm (SPZtex)
   Sulfinpyrazone [extracellular space] ⇌ Sulfinpyrazone [periplasm]

1021. Sitagliptin M3 (Ether Glucuronide Conjugate Of A Hydroxylated Derivative) diffusion extracellular to periplasm (STG_M3tex)
   Sitagliptin M3 (Ether Glucuronide Conjugate Of A Hydroxylated Derivative) [extracellular space] ⇌ Sitagliptin M3 (Ether Glucuronide Conjugate Of A Hydroxylated Derivative) [periplasm]

1022. Glucuronate transport in via proton symport Sitagliptin M3 (Ether Glucuronide Conjugate Of A Hydroxylated Derivative), periplasm... <Preview truncated at 128 characters> (STG_M3t2pp)
   H+ [periplasm] + Sitagliptin M3 (Ether Glucuronide Conjugate Of A Hydroxylated Derivative) [periplasm] → H+ [cytosol] + Sitagliptin M3 (Ether Glucuronide Conjugate Of A Hydroxylated Derivative) [cytosol]

1023. Sitagliptin M4 (N-Carbomyl Glucuronide Conjugate) diffusion extracellular to periplasm (STG_M4tex)
   Sitagliptin M4 (N-Carbomyl Glucuronide Conjugate) [extracellular space] ⇌ Sitagliptin M4 (N-Carbomyl Glucuronide Conjugate) [periplasm]

1024. Glucuronate transport in via proton symport Sitagliptin M4 (N-Carbomyl Glucuronide Conjugate), periplasmatic (STG_M4t2pp)
   H+ [periplasm] + Sitagliptin M4 (N-Carbomyl Glucuronide Conjugate) [periplasm] → H+ [cytosol] + Sitagliptin M4 (N-Carbomyl Glucuronide Conjugate) [cytosol]

1025. beta-glucuronidase reaction product export Sitagliptin, periplasmatic (STGtepp)
   Sitagliptin [cytosol] → Sitagliptin [periplasm]

1026. Sitagliptin diffusion extracellular to periplasm (STGtex)
   Sitagliptin [extracellular space] ⇌ Sitagliptin [periplasm]

1027. Sucrose diffusion extracellular to periplasm (SUCRtex)
   Sucrose [extracellular space] ⇌ Sucrose [periplasm]

1028. sucrose transport via PEP:Pyr PTS, periplasmatic (SUCptspp)
   Phosphoenolpyruvate [cytosol] + Sucrose [periplasm] → Pyruvate [cytosol] + Sucrose 6-phosphate [cytosol]

1029. sulfoacetate diffusion extracellular to periplasm (SULFACtex)
   sulfoacetate [extracellular space] ⇌ sulfoacetate [periplasm]

1030. sulfoacetate transport via ABC system, periplasmatic (SULFACabcpp)
   ATP [cytosol] + H2O [cytosol] + sulfoacetate [periplasm] → ADP [cytosol] + H+ [cytosol] + phosphate [cytosol] + sulfoacetate [cytosol]

1031. S-4-Hydroxywarfarin Glucuronate diffusion extracellular to periplasm (S_4OH_WARF_GLCtex)
   S-4-Hydroxywarfarin Glucuronate [extracellular space] ⇌ S-4-Hydroxywarfarin Glucuronate [periplasm]

1032. Glucuronate transport in via proton symport S-4-Hydroxywarfarin Glucuronate, periplasmatic (S_4OH_WARF_GLCt2pp)
   S-4-Hydroxywarfarin Glucuronate [periplasm] + H+ [periplasm] → S-4-Hydroxywarfarin Glucuronate [cytosol] + H+ [cytosol]

1033. beta-glucuronidase reaction product export S-4-Hydroxywarfarin, periplasmatic (S_4OH_WARFtepp)
   S-4-Hydroxywarfarin [cytosol] → S-4-Hydroxywarfarin [periplasm]

1034. S-4-Hydroxywarfarin diffusion extracellular to periplasm (S_4OH_WARFtex)
   S-4-Hydroxywarfarin [extracellular space] ⇌ S-4-Hydroxywarfarin [periplasm]

1035. S-6-Hydroxywarfarin Glucuronate diffusion extracellular to periplasm (S_6OH_WARF_GLCtex)
   S-6-Hydroxywarfarin Glucuronate [extracellular space] ⇌ S-6-Hydroxywarfarin Glucuronate [periplasm]

1036. Glucuronate transport in via proton symport S-6-Hydroxywarfarin Glucuronate, periplasmatic (S_6OH_WARF_GLCt2pp)
   S-6-Hydroxywarfarin Glucuronate [periplasm] + H+ [periplasm] → S-6-Hydroxywarfarin Glucuronate [cytosol] + H+ [cytosol]

1037. beta-glucuronidase reaction product export S-6-Hydroxywarfarin, periplasmatic (S_6OH_WARFtepp)
   S-6-Hydroxywarfarin [cytosol] → S-6-Hydroxywarfarin [periplasm]

1038. S-6-Hydroxywarfarin diffusion extracellular to periplasm (S_6OH_WARFtex)
   S-6-Hydroxywarfarin [extracellular space] ⇌ S-6-Hydroxywarfarin [periplasm]

1039. D-Tagaturonate diffusion extracellular to periplasm (TAGURtex)
   D-Tagaturonate [extracellular space] ⇌ D-Tagaturonate [periplasm]

1040. D-Tagaturonate transport via ABC system, periplasmatic (TAGURabcpp)
   ATP [cytosol] + H2O [cytosol] + D-Tagaturonate [periplasm] → ADP [cytosol] + H+ [cytosol] + phosphate [cytosol] + D-Tagaturonate [cytosol]

1041. N-(2-Methyl-3-Chlorophenyl)-Anthranilic Acid diffusion extracellular to periplasm (TATtex)
   N-(2-Methyl-3-Chlorophenyl)-Anthranilic Acid [extracellular space] ⇌ N-(2-Methyl-3-Chlorophenyl)-Anthranilic Acid [periplasm]

1042. Glucuronate transport in via proton symport N-(2-Methyl-3-Chlorophenyl)-Anthranilic Acid, periplasmatic (TATt2pp)
   H+ [periplasm] + N-(2-Methyl-3-Chlorophenyl)-Anthranilic Acid [periplasm] → H+ [cytosol] + N-(2-Methyl-3-Chlorophenyl)-Anthranilic Acid [cytosol]

1043. Taurine diffusion extracellular to periplasm (TAURtex)
   Taurine [extracellular space] ⇌ Taurine [periplasm]

1044. taurine transport via ABC system, periplasmatic (TAURabcpp), EC 3.6.3.36
   ATP [cytosol] + H2O [cytosol] + Taurine [periplasm] → ADP [cytosol] + H+ [cytosol] + phosphate [cytosol] + Taurine [cytosol]

1045. Taurocholate diffusion extracellular to periplasm (TCHOLAtex)
   taurocholate [extracellular space] ⇌ taurocholate [periplasm]

1046. taurochenodeoxycholate diffusion extracellular to periplasm (TDCHOLAtex)
   taurochenodeoxycholate [extracellular space] ⇌ taurochenodeoxycholate [periplasm]

1047. Taurodeoxycholic acid diffusion extracellular to periplasm (TDECHOLAtex)
   Taurodeoxycholic acid [extracellular space] ⇌ Taurodeoxycholic acid [periplasm]

1048. Troglitazone Glucuronide diffusion extracellular to periplasm (TGZ_GLCtex)
   Troglitazone Glucuronide [extracellular space] ⇌ Troglitazone Glucuronide [periplasm]

1049. Glucuronate transport in via proton symport Troglitazone Glucuronide, periplasmatic (TGZ_GLCt2pp)
   H+ [periplasm] + Troglitazone Glucuronide [periplasm] → H+ [cytosol] + Troglitazone Glucuronide [cytosol]

1050. beta-glucuronidase reaction product export Troglitazone, periplasmatic (TGZtepp)
   Troglitazone [cytosol] → Troglitazone [periplasm]

1051. Troglitazone diffusion extracellular to periplasm (TGZtex)
   Troglitazone [extracellular space] ⇌ Troglitazone [periplasm]

1052. Tetrahydrofolate secretion, periplasmatic (THFtepp)
   5,6,7,8-Tetrahydrofolate [cytosol] → 5,6,7,8-Tetrahydrofolate [periplasm]

1053. 5,6,7,8-Tetrahydrofolate diffusion extracellular to periplasm (THFtex)
   5,6,7,8-Tetrahydrofolate [extracellular space] ⇌ 5,6,7,8-Tetrahydrofolate [periplasm]

1054. Thiamin diffusion extracellular to periplasm (THMtex)
   Thiamin [extracellular space] ⇌ Thiamin [periplasm]

1055. thiamine transport via ABC system, periplasmatic (THMabcpp)
   ATP [cytosol] + H2O [cytosol] + Thiamin [periplasm] → ADP [cytosol] + H+ [cytosol] + phosphate [cytosol] + Thiamin [cytosol]

1056. Thiamine export via diffusion, periplasmatic (THMtepp)
   Thiamin [cytosol] → Thiamin [periplasm]

1057. L-threonine diffusion extracellular to periplasm (THR_Ltex)
   L-threonine [extracellular space] ⇌ L-threonine [periplasm]

1058. L-threonine reversible transport via proton symport, periplasmatic (THRt2rpp)
   H+ [periplasm] + L-threonine [periplasm] ⇌ H+ [cytosol] + L-threonine [cytosol]

1059. beta-glucuronidase reaction product export thiomethyl-sulphoxide-conjugate-acetaminophen, periplasmatic (THSACMPtepp)
   thiomethyl-sulphoxide-conjugate-acetaminophen [cytosol] → thiomethyl-sulphoxide-conjugate-acetaminophen [periplasm]

1060. thiomethyl-sulphoxide-conjugate-acetaminophen diffusion extracellular to periplasm (THSACMPtex)
   thiomethyl-sulphoxide-conjugate-acetaminophen [extracellular space] ⇌ thiomethyl-sulphoxide-conjugate-acetaminophen [periplasm]

1061. Thymidine diffusion extracellular to periplasm (THYMDtex)
   Thymidine [extracellular space] ⇌ Thymidine [periplasm]

1062. Thymidine Transport in via Proton Symport Reversible, periplasmatic (THMDt2rpp)
   H+ [periplasm] + Thymidine [periplasm] ⇌ H+ [cytosol] + Thymidine [cytosol]

1063. Thymidine Transport in via Sodium Symport, periplasmatic (THMDt4pp)
   Sodium [periplasm] + Thymidine [periplasm] → Sodium [cytosol] + Thymidine [cytosol]

1064. beta-glucuronidase reaction product export Tolfenamic Acid 1A, periplasmatic (TLF_A_1Atepp)
   Tolfenamic Acid 1A [cytosol] → Tolfenamic Acid 1A [periplasm]

1065. Tolfenamic Acid 1A diffusion extracellular to periplasm (TLF_A_1Atex)
   Tolfenamic Acid 1A [extracellular space] ⇌ Tolfenamic Acid 1A [periplasm]

1066. beta-glucuronidase reaction product export Tolfenamic Acid 1B, periplasmatic (TLF_A_1Btepp)
   Tolfenamic Acid 1B [cytosol] → Tolfenamic Acid 1B [periplasm]

1067. Tolfenamic Acid 1B diffusion extracellular to periplasm (TLF_A_1Btex)
   Tolfenamic Acid 1B [extracellular space] ⇌ Tolfenamic Acid 1B [periplasm]

1068. beta-glucuronidase reaction product export Tolfenamic Acid 1X, periplasmatic (TLF_A_1Xtepp)
   Tolfenamic Acid 1X [cytosol] → Tolfenamic Acid 1X [periplasm]

1069. Tolfenamic Acid 1X diffusion extracellular to periplasm (TLF_A_1Xtex)
   Tolfenamic Acid 1X [extracellular space] ⇌ Tolfenamic Acid 1X [periplasm]

1070. beta-glucuronidase reaction product export Tolfenamic Acid 2A, periplasmatic (TLF_A_2Atepp)
   Tolfenamic Acid 2A [cytosol] → Tolfenamic Acid 2A [periplasm]

1071. Tolfenamic Acid 2A diffusion extracellular to periplasm (TLF_A_2Atex)
   Tolfenamic Acid 2A [extracellular space] ⇌ Tolfenamic Acid 2A [periplasm]

1072. beta-glucuronidase reaction product export Tolfenamic Acid 2, periplasmatic (TLF_A_2tepp)
   Tolfenamic Acid 2 [cytosol] → Tolfenamic Acid 2 [periplasm]

1073. Tolfenamic Acid 2 diffusion extracellular to periplasm (TLF_A_2tex)
   Tolfenamic Acid 2 [extracellular space] ⇌ Tolfenamic Acid 2 [periplasm]

1074. beta-glucuronidase reaction product export Tolfenamic Acid 3, periplasmatic (TLF_A_3tepp)
   Tolfenamic Acid 3 [cytosol] → Tolfenamic Acid 3 [periplasm]

1075. Tolfenamic Acid 3 diffusion extracellular to periplasm (TLF_A_3tex)
   Tolfenamic Acid 3 [extracellular space] ⇌ Tolfenamic Acid 3 [periplasm]

1076. beta-glucuronidase reaction product export Tolfenamic Acid 4, periplasmatic (TLF_A_4tepp)
   Tolfenamic Acid 4 [cytosol] → Tolfenamic Acid 4 [periplasm]

1077. Tolfenamic Acid 4 diffusion extracellular to periplasm (TLF_A_4tex)
   Tolfenamic Acid 4 [extracellular space] ⇌ Tolfenamic Acid 4 [periplasm]

1078. N-(2-Hydroxymethyl-3-Chlorophenyl)-Anthranilic Acid  diffusion extracellular to periplasm (TLF_A_M1tex)
   N-(2-Hydroxymethyl-3-Chlorophenyl)-Anthranilic Acid [extracellular space] ⇌ N-(2-Hydroxymethyl-3-Chlorophenyl)-Anthranilic Acid [periplasm]

1079. Glucuronate transport in via proton symport N-(2-Hydroxymethyl-3-Chlorophenyl)-Anthranilic Acid, periplasmatic (TLF_A_M1t2pp)
   H+ [periplasm] + N-(2-Hydroxymethyl-3-Chlorophenyl)-Anthranilic Acid [periplasm] → H+ [cytosol] + N-(2-Hydroxymethyl-3-Chlorophenyl)-Anthranilic Acid [cytosol]

1080. N-(2-Hydroxymethyl-3-Chloro-4-Hydroxyphenyl)-Anthranilic Acid  diffusion extracellular to periplasm (TLF_A_M2tex)
   N-(2-Hydroxymethyl-3-Chloro-4-Hydroxyphenyl)-Anthranilic Acid [extracellular space] ⇌ N-(2-Hydroxymethyl-3-Chloro-4-Hydroxyphenyl)-Anthranilic Acid [periplasm]

1081. Glucuronate transport in via proton symport N-(2-Hydroxymethyl-3-Chloro-4-Hydroxyphenyl)-Anthranilic Acid, periplasmatic (TLF_A_M2t2pp)
   H+ [periplasm] + N-(2-Hydroxymethyl-3-Chloro-4-Hydroxyphenyl)-Anthranilic Acid [periplasm] → H+ [cytosol] + N-(2-Hydroxymethyl-3-Chloro-4-Hydroxyphenyl)-Anthranilic Acid [cytosol]

1082. N-(2-Formyl-3-Chlorophenyl) Anthranilic Acid  diffusion extracellular to periplasm (TLF_A_M3tex)
   N-(2-Formyl-3-Chlorophenyl) Anthranilic Acid [extracellular space] ⇌ N-(2-Formyl-3-Chlorophenyl) Anthranilic Acid [periplasm]

1083. Glucuronate transport in via proton symport N-(2-Formyl-3-Chlorophenyl) Anthranilic Acid, periplasmatic (TLF_A_M3t2pp)
   H+ [periplasm] + N-(2-Formyl-3-Chlorophenyl) Anthranilic Acid [periplasm] → H+ [cytosol] + N-(2-Formyl-3-Chlorophenyl) Anthranilic Acid [cytosol]

1084. Tolfenamic Acid M4A diffusion extracellular to periplasm (TLF_A_M4Atex)
   Tolfenamic Acid M4A [extracellular space] ⇌ Tolfenamic Acid M4A [periplasm]

1085. Glucuronate transport in via proton symport Tolfenamic Acid M4A, periplasmatic (TLF_A_M4At2pp)
   H+ [periplasm] + Tolfenamic Acid M4A [periplasm] → H+ [cytosol] + Tolfenamic Acid M4A [cytosol]

1086. N-(2-Methyl-3- Chloro-4-Hydroxyphenyl)-Anthranilic Acid  diffusion extracellular to periplasm (TLF_A_M4tex)
   N-(2-Methyl-3- Chloro-4-Hydroxyphenyl)-Anthranilic Acid [extracellular space] ⇌ N-(2-Methyl-3- Chloro-4-Hydroxyphenyl)-Anthranilic Acid [periplasm]

1087. Glucuronate transport in via proton symport N-(2-Methyl-3- Chloro-4-Hydroxyphenyl)-Anthranilic Acid, periplasmatic (TLF_A_M4t2pp)
   H+ [periplasm] + N-(2-Methyl-3- Chloro-4-Hydroxyphenyl)-Anthranilic Acid [periplasm] → H+ [cytosol] + N-(2-Methyl-3- Chloro-4-Hydroxyphenyl)-Anthranilic Acid [cytosol]

1088. Tolfenamic Acid M5A diffusion extracellular to periplasm (TLF_A_M5Atex)
   Tolfenamic Acid M5A [extracellular space] ⇌ Tolfenamic Acid M5A [periplasm]

1089. Glucuronate transport in via proton symport Tolfenamic Acid M5A, periplasmatic (TLF_A_M5At2pp)
   H+ [periplasm] + Tolfenamic Acid M5A [periplasm] → H+ [cytosol] + Tolfenamic Acid M5A [cytosol]

1090. Tolfenamic Acid M5B diffusion extracellular to periplasm (TLF_A_M5Btex)
   Tolfenamic Acid M5B [extracellular space] ⇌ Tolfenamic Acid M5B [periplasm]

1091. Glucuronate transport in via proton symport Tolfenamic Acid M5B, periplasmatic (TLF_A_M5Bt2pp)
   H+ [periplasm] + Tolfenamic Acid M5B [periplasm] → H+ [cytosol] + Tolfenamic Acid M5B [cytosol]

1092. N-(2-Methyl-3-Chloro-5-Hydroxyphenyl)-Anthranilic Acid  diffusion extracellular to periplasm (TLF_A_M5tex)
   N-(2-Methyl-3-Chloro-5-Hydroxyphenyl)-Anthranilic Acid [extracellular space] ⇌ N-(2-Methyl-3-Chloro-5-Hydroxyphenyl)-Anthranilic Acid [periplasm]

1093. Glucuronate transport in via proton symport N-(2-Methyl-3-Chloro-5-Hydroxyphenyl)-Anthranilic Acid, periplasmatic (TLF_A_M5t2pp)
   H+ [periplasm] + N-(2-Methyl-3-Chloro-5-Hydroxyphenyl)-Anthranilic Acid [periplasm] → H+ [cytosol] + N-(2-Methyl-3-Chloro-5-Hydroxyphenyl)-Anthranilic Acid [cytosol]

1094. beta-glucuronidase reaction product export N-(2-Methyl-3-Chloro-5-Hydroxyphenyl)-Anthranilic Acid, periplasmatic (TLF_A_M5tepp)
   N-(2-Methyl-3-Chloro-5-Hydroxyphenyl)-Anthranilic Acid [cytosol] → N-(2-Methyl-3-Chloro-5-Hydroxyphenyl)-Anthranilic Acid [periplasm]

1095. N-(2-Carboxy-3-Chlorophenyl)-Anthranilic Acid  diffusion extracellular to periplasm (TLF_A_M6tex)
   N-(2-Carboxy-3-Chlorophenyl)-Anthranilic Acid [extracellular space] ⇌ N-(2-Carboxy-3-Chlorophenyl)-Anthranilic Acid [periplasm]

1096. Glucuronate transport in via proton symport N-(2-Carboxy-3-Chlorophenyl)-Anthranilic Acid, periplasmatic (TLF_A_M6t2pp)
   H+ [periplasm] + N-(2-Carboxy-3-Chlorophenyl)-Anthranilic Acid [periplasm] → H+ [cytosol] + N-(2-Carboxy-3-Chlorophenyl)-Anthranilic Acid [cytosol]

1097. N-(2-Methyl-3-Chloro-4-Metoxyphenyl)-Anthranilic Acid  diffusion extracellular to periplasm (TLF_A_M9tex)
   N-(2-Methyl-3-Chloro-4-Metoxyphenyl)-Anthranilic Acid [extracellular space] ⇌ N-(2-Methyl-3-Chloro-4-Metoxyphenyl)-Anthranilic Acid [periplasm]

1098. Glucuronate transport in via proton symport N-(2-Methyl-3-Chloro-4-Metoxyphenyl)-Anthranilic Acid, periplasmatic (TLF_A_M9t2pp)
   H+ [periplasm] + N-(2-Methyl-3-Chloro-4-Metoxyphenyl)-Anthranilic Acid [periplasm] → H+ [cytosol] + N-(2-Methyl-3-Chloro-4-Metoxyphenyl)-Anthranilic Acid [cytosol]

1099. beta-glucuronidase reaction product export Tolfenamic Acid, periplasmatic (TLF_Atepp)
   Tolfenamic Acid [cytosol] → Tolfenamic Acid [periplasm]

1100. Tolfenamic Acid diffusion extracellular to periplasm (TLF_Atex)
   Tolfenamic Acid [extracellular space] ⇌ Tolfenamic Acid [periplasm]

1101. Telmisartan Glucuronide diffusion extracellular to periplasm (TLMS_GLCtex)
   Telmisartan Glucuronide [extracellular space] ⇌ Telmisartan Glucuronide [periplasm]

1102. Glucuronate transport in via proton symport Telmisartan Glucuronide, periplasmatic (TLMS_GLCt2pp)
   H+ [periplasm] + Telmisartan Glucuronide [periplasm] → H+ [cytosol] + Telmisartan Glucuronide [cytosol]

1103. beta-glucuronidase reaction product export Telmisartan, periplasmatic (TLMStepp)
   Telmisartan [cytosol] → Telmisartan [periplasm]

1104. Telmisartan diffusion extracellular to periplasm (TLMStex)
   Telmisartan [extracellular space] ⇌ Telmisartan [periplasm]

1105. beta-glucuronidase reaction product export thiomethyl-conjugate-acetaminophen, periplasmatic (TMACMPtepp)
   thiomethyl-conjugate-acetaminophen [cytosol] → thiomethyl-conjugate-acetaminophen [periplasm]

1106. thiomethyl-conjugate-acetaminophen diffusion extracellular to periplasm (TMACMPtex)
   thiomethyl-conjugate-acetaminophen [extracellular space] ⇌ thiomethyl-conjugate-acetaminophen [periplasm]

1107. Trimethylamine N-oxide diffusion extracellular to periplasm (TMAOtex)
   Trimethylamine N-oxide [extracellular space] ⇌ Trimethylamine N-oxide [periplasm]

1108. trimethylamine diffusion extracellular to periplasm (TMAtex)
   trimethylamine [extracellular space] ⇌ trimethylamine [periplasm]

1109. Tolcapone N-Acetyl Amino Glucuronide diffusion extracellular to periplasm (TOLCP_AC_GLCtex)
   Tolcapone N-Acetyl Amino Glucuronide [extracellular space] ⇌ Tolcapone N-Acetyl Amino Glucuronide [periplasm]

1110. Glucuronate transport in via proton symport Tolcapone N-Acetyl Amino Glucuronide, periplasmatic (TOLCP_AC_GLCt2pp)
   H+ [periplasm] + Tolcapone N-Acetyl Amino Glucuronide [periplasm] → H+ [cytosol] + Tolcapone N-Acetyl Amino Glucuronide [cytosol]

1111. beta-glucuronidase reaction product export Tolcapone N-Acetyl Amino Metabolite, periplasmatic (TOLCP_ACtepp)
   Tolcapone N-Acetyl Amino Metabolite [cytosol] → Tolcapone N-Acetyl Amino Metabolite [periplasm]

1112. Tolcapone N-Acetyl Amino Metabolite diffusion extracellular to periplasm (TOLCP_ACtex)
   Tolcapone N-Acetyl Amino Metabolite [extracellular space] ⇌ Tolcapone N-Acetyl Amino Metabolite [periplasm]

1113. Tolcapone Amine Glucuronide diffusion extracellular to periplasm (TOLCP_AM_GLCtex)
   Tolcapone Amine Glucuronide [extracellular space] ⇌ Tolcapone Amine Glucuronide [periplasm]

1114. Glucuronate transport in via proton symport Tolcapone Amine Glucuronide, periplasmatic (TOLCP_AM_GLCt2pp)
   H+ [periplasm] + Tolcapone Amine Glucuronide [periplasm] → H+ [cytosol] + Tolcapone Amine Glucuronide [cytosol]

1115. beta-glucuronidase reaction product export Tolcapone Amine Derivative, periplasmatic (TOLCP_AMtepp)
   Tolcapone Amine Derivative [cytosol] → Tolcapone Amine Derivative [periplasm]

1116. Tolcapone Amine Derivative diffusion extracellular to periplasm (TOLCP_AMtex)
   Tolcapone Amine Derivative [extracellular space] ⇌ Tolcapone Amine Derivative [periplasm]

1117. Tolcapone 3-Beta-D-Glucuronide diffusion extracellular to periplasm (TOLCP_GLCtex)
   Tolcapone 3-Beta-D-Glucuronide [extracellular space] ⇌ Tolcapone 3-Beta-D-Glucuronide [periplasm]

1118. Glucuronate transport in via proton symport Tolcapone 3-Beta-D-Glucuronide, periplasmatic (TOLCP_GLCt2pp)
   H+ [periplasm] + Tolcapone 3-Beta-D-Glucuronide [periplasm] → H+ [cytosol] + Tolcapone 3-Beta-D-Glucuronide [cytosol]

1119. beta-glucuronidase reaction product export Tolcapone?Ñ?è, periplasmatic (TOLCPtepp)
   Tolcapone [cytosol] → Tolcapone [periplasm]

1120. Tolcapone?Ñ?è diffusion extracellular to periplasm (TOLCPtex)
   Tolcapone [extracellular space] ⇌ Tolcapone [periplasm]

1121. beta-glucuronidase reaction product export Tempol Hydroxylamine, periplasmatic (TPNOHtepp)
   Tempol Hydroxylamine [cytosol] → Tempol Hydroxylamine [periplasm]

1122. Tempol Hydroxylamine diffusion extracellular to periplasm (TPNOHtex)
   Tempol Hydroxylamine [extracellular space] ⇌ Tempol Hydroxylamine [periplasm]

1123. Tempol 1-O-Glucuronide And 4-O-Glucoside diffusion extracellular to periplasm (TPNO_1GLC_4Gtex)
   Tempol 1-O-Glucuronide And 4-O-Glucoside [extracellular space] ⇌ Tempol 1-O-Glucuronide And 4-O-Glucoside [periplasm]

1124. Glucuronate transport in via proton symport Tempol 1-O-Glucuronide And 4-O-Glucoside, periplasmatic (TPNO_1GLC_4Gt2pp)
   H+ [periplasm] + Tempol 1-O-Glucuronide And 4-O-Glucoside [periplasm] → H+ [cytosol] + Tempol 1-O-Glucuronide And 4-O-Glucoside [cytosol]

1125. Tempol 4-O-Glucuronide diffusion extracellular to periplasm (TPNO_4GLCtex)
   Tempol 4-O-Glucuronide [extracellular space] ⇌ Tempol 4-O-Glucuronide [periplasm]

1126. Glucuronate transport in via proton symport Tempol 4-O-Glucuronide, periplasmatic (TPNO_4GLCt2pp)
   H+ [periplasm] + Tempol 4-O-Glucuronide [periplasm] → H+ [cytosol] + Tempol 4-O-Glucuronide [cytosol]

1127. beta-glucuronidase reaction product export Tempol 4-O-Glucoside, periplasmatic (TPNO_4Gtepp)
   Tempol 4-O-Glucoside [cytosol] → Tempol 4-O-Glucoside [periplasm]

1128. Tempol 4-O-Glucoside diffusion extracellular to periplasm (TPNO_4Gtex)
   Tempol 4-O-Glucoside [extracellular space] ⇌ Tempol 4-O-Glucoside [periplasm]

1129. Trehalose diffusion extracellular to periplasm (TREtex)
   Trehalose [extracellular space] ⇌ Trehalose [periplasm]

1130. trehalose transport via PEP:Pyr PTS, periplasmatic (TREptspp), EC 2.7.1.69
   Phosphoenolpyruvate [cytosol] + Trehalose [periplasm] → Pyruvate [cytosol] + alpha,alpha-Trehalose 6-phosphate [cytosol]

1131. L-tryptophan diffusion extracellular to periplasm (TRP_Ltex)
   L-tryptophan [extracellular space] ⇌ L-tryptophan [periplasm]

1132. L-tryptophan reversible transport via proton symport, periplasmatic (TRPt2rpp)
   H+ [periplasm] + L-tryptophan [periplasm] ⇌ H+ [cytosol] + L-tryptophan [cytosol]

1133. thiomethyl-sulphoxide-acetaminophen-glucuronide diffusion extracellular to periplasm (TSACMGLUCtex)
   thiomethyl-sulphoxide-acetaminophen-glucuronide [extracellular space] ⇌ thiomethyl-sulphoxide-acetaminophen-glucuronide [periplasm]

1134. Glucuronate transport in via proton symport thiomethyl-sulphoxide-acetaminophen-glucuronide, periplasmatic (TSACMGLUCt2pp)
   H+ [periplasm] + thiomethyl-sulphoxide-acetaminophen-glucuronide [periplasm] → H+ [cytosol] + thiomethyl-sulphoxide-acetaminophen-glucuronide [cytosol]

1135. thiosulfate(2-) diffusion extracellular to periplasm (TSULtex)
   thiosulfate(2-) [extracellular space] ⇌ thiosulfate(2-) [periplasm]

1136. thiosulfate transport via ABC system, periplasmatic (TSULabcpp), EC 3.6.3.25
   ATP [cytosol] + H2O [cytosol] + thiosulfate(2-) [periplasm] → ADP [cytosol] + H+ [cytosol] + phosphate [cytosol] + thiosulfate(2-) [cytosol]

1137. tetradecanoate (n-C14:0) diffusion extracellular to periplasm (TTDCAtex)
   tetradecanoate (n-C14:0) [extracellular space] ⇌ tetradecanoate (n-C14:0) [periplasm]

1138. Tetradecanoate transport via proton symport, periplasmatic (TTDCAt2pp)
   H+ [periplasm] + tetradecanoate (n-C14:0) [periplasm] → H+ [cytosol] + tetradecanoate (n-C14:0) [cytosol]

1139. L-tyrosine diffusion extracellular to periplasm (TYR_Ltex)
   L-tyrosine [extracellular space] ⇌ L-tyrosine [periplasm]

1140. L-tyrosine reversible transport via proton symport, periplasmatic (TYRt2rpp)
   H+ [periplasm] + L-tyrosine [periplasm] ⇌ H+ [cytosol] + L-tyrosine [cytosol]

1141. uracil diffusion extracellular to periplasm (URAtex)
   uracil [extracellular space] ⇌ uracil [periplasm]

1142. uracil transport in via proton symport, periplasmatic (URAt2pp)
   H+ [periplasm] + uracil [periplasm] → H+ [cytosol] + uracil [cytosol]

1143. Uridine diffusion extracellular to periplasm (URItex)
   Uridine [extracellular space] ⇌ Uridine [periplasm]

1144. Uridine Transport in via Proton Symport Reversible, periplasmatic (URIt2rpp)
   H+ [periplasm] + Uridine [periplasm] ⇌ H+ [cytosol] + Uridine [cytosol]

1145. Uridine Transport in via Sodium Symport, periplasmatic (URIt4pp)
   Sodium [periplasm] + Uridine [periplasm] → Sodium [cytosol] + Uridine [cytosol]

1146. L-valine diffusion extracellular to periplasm (VAL_Ltex)
   L-valine [extracellular space] ⇌ L-valine [periplasm]

1147. L-valine transport via ABC system, periplasmatic (VALabcpp)
   ATP [cytosol] + H2O [cytosol] + L-valine [periplasm] → ADP [cytosol] + H+ [cytosol] + phosphate [cytosol] + L-valine [cytosol]

1148. L-valine reversible transport via proton symport, periplasmatic (VALt2rpp)
   H+ [periplasm] + L-valine [periplasm] ⇌ H+ [cytosol] + L-valine [cytosol]

1149. Xanthine diffusion extracellular to periplasm (XANtex)
   Xanthine [extracellular space] ⇌ Xanthine [periplasm]

1150. xanthine transport in via proton symport, periplasmatic (XANt2pp)
   H+ [periplasm] + Xanthine [periplasm] → H+ [cytosol] + Xanthine [cytosol]

1151. aldehydo-D-xylose diffusion extracellular to periplasm (XYL_Dtex)
   aldehydo-D-xylose [extracellular space] ⇌ aldehydo-D-xylose [periplasm]

1152. D-xylose transport via ABC system, periplasmatic (XYLabcpp)
   ATP [cytosol] + H2O [cytosol] + aldehydo-D-xylose [periplasm] → ADP [cytosol] + H+ [cytosol] + phosphate [cytosol] + aldehydo-D-xylose [cytosol]

1153. D-Xylose Reversible Transport, periplasmatic (XYLtpp)
   aldehydo-D-xylose [periplasm] ⇌ aldehydo-D-xylose [cytosol]

1154. Zinc diffusion extracellular to periplasm (ZN2tex)
   Zinc [extracellular space] ⇌ Zinc [periplasm]

1155. zinc transport via ABC system, periplasmatic (ZNabcpp), EC 3.6.3.5
   ATP [cytosol] + H2O [cytosol] + Zinc [periplasm] → ADP [cytosol] + H+ [cytosol] + phosphate [cytosol] + Zinc [cytosol]